bin12.mdl (vicru93/Community-scale-metabolic-modelling-in-AD): Citrate cycle (TCA cycle)
Organism: an organism or community that the file does not name
13 reactions and 25 genes.
The model file names no subsystems; reactions are grouped by the subsystem or pathway that their identifiers have in BiGG, VMH, KEGG or MetaCyc, so a group may be only a fragment of its pathway.

1. Pyruvate:carbon-dioxide ligase (ADP-forming), EC 6.4.1.1
   ATP + Pyruvate + H2CO3 <-> ADP + Phosphate + Oxaloacetate + H+  (cytosol)
   Genes: bin12.fa_assembly.RAST.CDS.2760 and bin12.fa_assembly.RAST.CDS.2760_mRNA

2. (S)-malate:NAD+ oxidoreductase, EC 1.1.1.299, 1.1.1.37
   NAD + L-Malate <-> NADH + Oxaloacetate + H+  (cytosol)
   Genes: bin12.fa_assembly.RAST.CDS.2482_mRNA and bin12.fa_assembly.RAST.CDS.2482

3. acetyl-CoA:oxaloacetate C-acetyltransferase (thioester-hydrolysing), EC 4.1.3.7, 2.3.3.16, 2.3.3.3, 2.3.3.1
   H2O + Acetyl-CoA + Oxaloacetate -> CoA + H+ + Citrate  (cytosol)
   Genes: bin12.fa_assembly.RAST.CDS.383_mRNA and bin12.fa_assembly.RAST.CDS.383

4. citrate hydro-lyase (cis-aconitate-forming), EC 4.2.1.3, 4.2.1.4
   Citrate <-> H2O + cis-Aconitate  (cytosol)
   Genes: bin12.fa_assembly.RAST.CDS.555 and bin12.fa_assembly.RAST.CDS.555_mRNA

5. isocitrate hydro-lyase (cis-aconitate-forming), EC 4.2.1.3
   Isocitrate <-> H2O + cis-Aconitate  (cytosol)
   Genes: bin12.fa_assembly.RAST.CDS.555 and bin12.fa_assembly.RAST.CDS.555_mRNA

6. Succinate:CoA ligase (ADP-forming), EC 6.2.1.5
   ATP + CoA + Succinate <-> ADP + Phosphate + Succinyl-CoA  (cytosol)
   Genes: bin12.fa_assembly.RAST.CDS.2684_mRNA and bin12.fa_assembly.RAST.CDS.2551 and bin12.fa_assembly.RAST.CDS.2684 and bin12.fa_assembly.RAST.CDS.674_mRNA and bin12.fa_assembly.RAST.CDS.674 and bin12.fa_assembly.RAST.CDS.2551_mRNA

7. succinyl-CoA:enzyme N6-(dihydrolipoyl)lysine S-succinyltransferase, EC 2.3.1.61
   Succinyl-CoA + Dihydrolipoamide <-> CoA + S-Succinyldihydrolipoamide  (cytosol)
   Genes: bin12.fa_assembly.RAST.CDS.435_mRNA and bin12.fa_assembly.RAST.CDS.435

8. 3-Carboxy-1-hydroxypropyl-ThPP:lipoamde, EC 1.2.4.2
   Lipoamide + 3-Carboxy-1-hydroxypropyl-ThPP <-> TPP + S-Succinyldihydrolipoamide  (cytosol)
   Genes: bin12.fa_assembly.RAST.CDS.436_mRNA and bin12.fa_assembly.RAST.CDS.436

9. 2-Oxoglutarate:Thiamin diphosphate 2-oxidoreductase(decarboxylating, EC 1.2.4.2
   2-Oxoglutarate + TPP + H+ -> CO2 + 3-Carboxy-1-hydroxypropyl-ThPP  (cytosol)
   Genes: bin12.fa_assembly.RAST.CDS.436_mRNA and bin12.fa_assembly.RAST.CDS.436

10. (S)-malate hydro-lyase (fumarate-forming), EC 4.2.1.2
   L-Malate <-> H2O + Fumarate  (cytosol)
   Genes: bin12.fa_assembly.RAST.CDS.1833 and bin12.fa_assembly.RAST.CDS.1833_mRNA

11. Isocitrate:NADP+ oxidoreductase (decarboxylating), EC 1.1.1.42
   NADP + Isocitrate <-> NADPH + H+ + Oxalosuccinate  (cytosol)
   Genes: bin12.fa_assembly.RAST.CDS.382_mRNA and bin12.fa_assembly.RAST.CDS.382

12. oxalosuccinate carboxy-lyase (2-oxoglutarate-forming), EC 4.1.1.-, 1.1.1.42
   H+ + Oxalosuccinate -> CO2 + 2-Oxoglutarate  (cytosol)
   Genes: bin12.fa_assembly.RAST.CDS.382_mRNA and bin12.fa_assembly.RAST.CDS.382

13. 2-oxoglutarate:ferredoxin oxidoreductase (decarboxylating), EC 1.2.7.3
   CoA + 2-Oxoglutarate + 2 Oxidizedferredoxin -> CO2 + H+ + Succinyl-CoA + 2 Reducedferredoxin  (cytosol)
   Genes: bin12.fa_assembly.RAST.CDS.1894 and bin12.fa_assembly.RAST.CDS.438 and bin12.fa_assembly.RAST.CDS.439

Genes: bin12.fa_assembly.RAST.CDS.382_mRNA, bin12.fa_assembly.RAST.CDS.382, bin12.fa_assembly.RAST.CDS.436_mRNA, bin12.fa_assembly.RAST.CDS.436, bin12.fa_assembly.RAST.CDS.2760, bin12.fa_assembly.RAST.CDS.2760_mRNA, bin12.fa_assembly.RAST.CDS.435_mRNA, bin12.fa_assembly.RAST.CDS.435, bin12.fa_assembly.RAST.CDS.2482_mRNA, bin12.fa_assembly.RAST.CDS.2482, bin12.fa_assembly.RAST.CDS.2684_mRNA, bin12.fa_assembly.RAST.CDS.2551, bin12.fa_assembly.RAST.CDS.2684, bin12.fa_assembly.RAST.CDS.674_mRNA, bin12.fa_assembly.RAST.CDS.674, bin12.fa_assembly.RAST.CDS.2551_mRNA, bin12.fa_assembly.RAST.CDS.1833, bin12.fa_assembly.RAST.CDS.1833_mRNA, bin12.fa_assembly.RAST.CDS.555, bin12.fa_assembly.RAST.CDS.555_mRNA, bin12.fa_assembly.RAST.CDS.383_mRNA, bin12.fa_assembly.RAST.CDS.383, bin12.fa_assembly.RAST.CDS.1894, bin12.fa_assembly.RAST.CDS.438, bin12.fa_assembly.RAST.CDS.439